Glutathione metabolism in Porphyromonas somerae (metagenomic species pangenome msp_1158)
Subsystem of Gut microbiome atlas model msp_1158, a genome-scale metabolic model of Porphyromonas somerae (metagenomic species pangenome msp_1158). It holds 4 reactions.
The model file names no subsystems; reactions are grouped by the subsystem or pathway that their identifiers have in BiGG, VMH, KEGG or MetaCyc, so a group may be only a fragment of its pathway.

1. glutathione hydralase (periplasmic), EC 2.3.2.2, 3.4.11.4
   H2O + GSH ⇌ L-Glutamate + Cys-Gly  (cytosol)

2. membrane alanyl aminopeptidase, EC 3.4.11.2, 3.4.11.1, 3.4.11.23, 3.4.13.3
   H2O + Cys-Gly ⇌ Glycine + L-Cysteine  (cytosol)

3. 2'-deoxyribonucleoside-diphosphate:tryparedoxin-disulfide, EC 1.17.4.1
   H2O + 2'-Deoxyribonucleoside diphosphate + Tryparedoxin disulfide → 2 H+ + Ribonucleoside diphosphate + Tryparedoxin  (cytosol)

4. 2'-deoxyribonucleoside-diphosphate:trypanothione-disulfide, EC 1.17.4.1
   TSH + Ribonucleoside diphosphate → H2O + TSST + 2'-Deoxyribonucleoside diphosphate  (cytosol)